# Nicotinate and nicotinamide metabolism - Bradyrhizobium genosp. A
KEGG pathway bgea00760
Organism: Bradyrhizobium genosp. A (Prokaryotes > Bacteria > Alphaproteobacteria > Bradyrhizobium)
Projected from a reference pathway through KEGG orthologs, so not all of it need apply to this organism.
Only part of this genome's gene assignments is listed here.
Class: Metabolism > Metabolism of cofactors and vitamins

## Reactions
  Iminoaspartate => Quinolinate. Quinolinate + 2 H2O + Orthophosphate <=> Iminoaspartate + Glycerone phosphate (R04292, EC 2.5.1.72). Catalysed by quinolinate synthase: nadA (ACP2YP_10335).
  Quinolinate => Nicotinate D-ribonucleotide. Nicotinate D-ribonucleotide + Diphosphate + CO2 <=> Quinolinate + 5-Phospho-alpha-D-ribose 1-diphosphate (R03348, EC 2.4.2.19). Catalysed by nicotinate-nucleotide pyrophosphorylase (carboxylating): nadC (ACP2YP_10325).
  Nicotinate D-ribonucleotide <=> Nicotinate. Nicotinate D-ribonucleotide + Diphosphate + ADP + Orthophosphate <=> Nicotinate + 5-Phospho-alpha-D-ribose 1-diphosphate + ATP + H2O + H+ (R01724, EC 6.3.4.21). Catalysed by nicotinate phosphoribosyltransferase: pncB (ACP2YP_09165).
  Nicotinate D-ribonucleotide => Nicotinate D-ribonucleoside. Nicotinate D-ribonucleotide + H2O <=> Nicotinate D-ribonucleoside + Orthophosphate (R03346, EC 3.1.3.5). Catalysed by 5'/3'-nucleotidase: surE (ACP2YP_21170).
  Deamino-NAD+ => Nicotinate D-ribonucleotide. Deamino-NAD+ + H2O <=> AMP + Nicotinate D-ribonucleotide (R03004, EC 3.6.1.9). Catalysed by nucleoside triphosphate diphosphatase: mazG (ACP2YP_19910).
  Nicotinamide => Nicotinate. Nicotinamide + H2O <=> Nicotinate + Ammonia (R01268, EC 3.5.1.19). Catalysed by nicotinamidase/pyrazinamidase: pncA (ACP2YP_01175), pncA (ACP2YP_20225).
  NAD+ => Nicotinamide D-ribonucleotide. NAD+ + H2O <=> AMP + Nicotinamide D-ribonucleotide (R00103, EC 3.6.1.9). Catalysed by nucleoside triphosphate diphosphatase: mazG.
  Nicotinamide D-ribonucleotide => Nicotinamide-beta-riboside. Nicotinamide D-ribonucleotide + H2O <=> Nicotinamide-beta-riboside + Orthophosphate (R02323, EC 3.1.3.5). Catalysed by 5'/3'-nucleotidase: surE.
